AGORA2 Lactobacillus jensenii 1153: Glyoxylate and dicarboxylate metabolism
Organism: Lactobacillus jensenii 1153
5 reactions and 3 genes.
Reactions are grouped by the subsystem they have in other AGORA2 strains.

1. Glycoaldehyde:CO2 ligase (GCALDL), EC 4.1.1.40
   Carbon dioxide + glycolaldehyde → proton + 3-hydroxypyruvate  (cytoplasm)
   Genes: g.1482.peg.1146
   MetaNetX MNXR3013

2. Glycolate oxidase (GLYCTO1), EC 1.1.3.15
   glycolate + O2 → glyoxylate + Hydrogen peroxide  (cytoplasm)
   Genes: (unknown gene and g.1482.peg.38) or g.1482.peg.347
   Rhea 25314; KEGG R00475; MetaNetX MNXR100338

3. Glycolate oxidase (GLYCTO2), EC 1.1.3.15
   glycolate + Ubiquinone-8 → glyoxylate + Ubiquinol-8  (cytoplasm)
   Genes: g.1482.peg.38 and unknown genes
   MetaNetX MNXR55600

4. Glycolate oxidase (GLYCTO3), EC 1.1.3.15
   glycolate + Menaquinone 8 → glyoxylate + Menaquinol 8  (cytoplasm)
   Genes: g.1482.peg.38 and unknown genes
   MetaNetX MNXR69173

5. Glycolate oxidase (GLYCTO4), EC 1.1.3.15
   2-Demethylmenaquinone 8 + glycolate → 2-Demethylmenaquinol 8 + glyoxylate  (cytoplasm)
   Genes: g.1482.peg.38 and unknown genes
   MetaNetX MNXR69174